One subsystem of AGORA2 Helicobacter pylori GAM245Ai, a genome-scale metabolic model of Helicobacter pylori GAM245Ai, version 2.01: 14 reactions and 10 genes.
Reactions are grouped by the subsystem they have in other AGORA2 strains.

reaction | equation | compartment | EC | gene rule | PMID
1-deoxy-D-xylulose 5-phosphate synthase | Glyceraldehyde 3-phosphate + proton + Pyruvate → Carbon dioxide + 1-deoxy-D-xylulose 5-phosphate | cytoplasm | 4.1.3.37 | 1159036.3.514.peg | -
1-deoxy-D-xylulose reductoisomerase, reversible | 1-deoxy-D-xylulose 5-phosphate + proton + Nicotinamide adenine dinucleotide phosphate - reduced ⇌ 2-C-methyl-D-erythritol 4-phosphate + Nicotinamide adenine dinucleotide phosphate | cytoplasm | 1.1.1.267 | HMPREF1408_RS05750 or WP_001945894.1 | -
2-C-methyl-D-erythritol 4-phosphate cytidylyltransferase | 2-C-methyl-D-erythritol 4-phosphate + CTP + proton → 4-(cytidine 5-diphospho)-2-C-methyl-D-erythritol + Diphosphate | cytoplasm | 2.7.7.60 | HMPREF1408_RS07105 | -
4-(cytidine 5-diphospho)-2-C-methyl-D-erythritol kinase | 4-(cytidine 5-diphospho)-2-C-methyl-D-erythritol + ATP → 2-phospho-4-(cytidine 5-diphospho)-2-C-methyl-D-erythritol + ADP + proton | cytoplasm | 2.7.1.148 | HMPREF1408_RS08945 | -
2-C-methyl-D-erythritol 2,4-cyclodiphosphate synthase | 2-phospho-4-(cytidine 5-diphospho)-2-C-methyl-D-erythritol → 2-C-methyl-D-erythritol 2,4-cyclodiphosphate + CMP | cytoplasm | 4.6.1.12 | HMPREF1408_RS07105 | -
2C-methyl-D-erythritol 2,4 cyclodiphosphate dehydratase | 2-C-methyl-D-erythritol 2,4-cyclodiphosphate + Nicotinamide adenine dinucleotide - reduced → 1-hydroxy-2-methyl-2-(E)-butenyl 4-diphosphate + Water + Nicotinamide adenine dinucleotide | cytoplasm | 1.17.7.1 | HMPREF1408_RS03090 | -
1-hydroxy-2-methyl-2-(E)-butenyl 4-diphosphate reductase (dmpp) | 1-hydroxy-2-methyl-2-(E)-butenyl 4-diphosphate + proton + Nicotinamide adenine dinucleotide - reduced → Dimethylallyl diphosphate + Water + Nicotinamide adenine dinucleotide | cytoplasm | 1.17.1.2 | HMPREF1408_RS08580 or WP_000403562.1 | -
4-hydroxy-3-methylbut-2-enyl diphosphate reductase (NADP), reversible | 1-hydroxy-2-methyl-2-(E)-butenyl 4-diphosphate + proton + Nicotinamide adenine dinucleotide phosphate - reduced ⇌ Dimethylallyl diphosphate + Water + Nicotinamide adenine dinucleotide phosphate | cytoplasm | 1.17.1.2 | HMPREF1408_RS08580 or WP_000403562.1 | -
dimethylallyl-diphosphate:leachianone-G 2-dimethylallyltransferase | Dimethylallyl diphosphate + Leachianone G ⇌ Diphosphate + Sophoraflavanone G | cytoplasm | - | HMPREF1408_RS06270 or WP_025454747.1 | -
1-hydroxy-2-methyl-2-(E)-butenyl 4-diphosphate reductase (ipdp) | 1-hydroxy-2-methyl-2-(E)-butenyl 4-diphosphate + proton + Nicotinamide adenine dinucleotide - reduced → Water + Isopentenyl diphosphate + Nicotinamide adenine dinucleotide | cytoplasm | 1.17.1.2 | HMPREF1408_RS08580 or WP_000403562.1 | -
all-trans-Heptaprenyltransferase | all-trans-Heptaprenyl diphosphate + Isopentenyl diphosphate → all-trans-Octaprenyl diphosphate + Diphosphate | cytoplasm | 2.5.1.90 | - | -
trans-hexaprenyltranstransferase | all-trans-Hexaprenyl diphosphate + Isopentenyl diphosphate → all-trans-Heptaprenyl diphosphate + Diphosphate | cytoplasm | 2.5.1.30 | - | -
Hexaprenyl-pyrophosphate-synthase | Farnesyl diphosphate + 3 Isopentenyl diphosphate → all-trans-Hexaprenyl diphosphate + 3 Diphosphate | cytoplasm | 2.5.1.83 | - | -
isopentenyl-diphosphateNAD(P)+ oxidoreductase | 1-hydroxy-2-methyl-2-(E)-butenyl 4-diphosphate + proton + Nicotinamide adenine dinucleotide phosphate - reduced → Water + Isopentenyl diphosphate + Nicotinamide adenine dinucleotide phosphate | cytoplasm | 1.17.1.2 | HMPREF1408_RS08580 or WP_000403562.1 | -

Subsystem: Terpenoid backbone biosynthesis